A KEGG organism pathway
Organism: Bacillus sp. S3 (Prokaryotes > Bacteria > Bacilli > Bacillus)
Projected from a reference pathway through KEGG orthologs, so not all of it need apply to this organism.

Genes
htpG (FAY30_09995): molecular chaperone HtpG [K04079]
FAY30_15195: Hsp20/alpha crystallin family protein [K13993]

This pathway is Protein processing in endoplasmic reticulum - Bacillus sp. S3.
KEGG pathway baca04141
Class: Genetic Information Processing > Folding, sorting and degradation
